One subsystem of iSR432 (desmondlun/MOST), a genome-scale metabolic model of an organism or community that the file does not name: 8 reactions.

Boundary reactions, extraorganism, leaves the system: H2O; Succinate; H+; Ethanol; Glycolaldehyde; CO2; Formate; Acetate.

Subsystem: EscapeFlux